AGORA2 Helicobacter pylori GAM121Aii: Nucleotide sugar metabolism
Organism: Helicobacter pylori GAM121Aii
4 reactions and 3 genes.
Reactions are grouped by the subsystem they have in other AGORA2 strains.

1. GTP:alpha-D-glucose-1-phosphate guanylyltransferase (AGPGT)
   D-Glucose 1-phosphate + GTP + proton -> GDP-glucose + Diphosphate  (cytoplasm)
   Genes: WP_001939345.1 or HMPREF1402_RS05280

2. Glucose-1-Phosphate Thymidylyltransferase (G1PTT), EC 2.7.7.24
   dTTP + D-Glucose 1-phosphate + proton -> dTDP-glucose(2-) + Diphosphate  (cytoplasm)
   MetaNetX MNXR69063

3. DTDPglucose 4, 6-Dehydratase (TDPGDH), EC 4.2.1.46
   dTDP-glucose(2-) -> dTDP-4-dehydro-6-deoxy-alpha-D-glucose(2-) + Water  (cytoplasm)
   MetaNetX MNXR5009

4. UDP-4-amino-4-deoxy-L-arabinose--oxoglutarate aminotransferase (OGLUAT)
   L-glutamate + UDP-4-ketopentose <-> 2-Oxoglutarate + UDP-4-amino-4-deoxy-L-arabinose  (cytoplasm)
   Genes: WP_001939762.1

Genes: WP_001939345.1, HMPREF1402_RS05280, WP_001939762.1